Biosynthesis of amino acids - Corynebacterium auris
KEGG pathway caui01230
Organism: Corynebacterium auris (Prokaryotes > Bacteria > Actinomycetota > Corynebacterium)
Projected from a reference pathway through KEGG orthologs, so not all of it need apply to this organism.
Only part of this genome's gene assignments is listed here.
Class: Pathway map

## Valine/isoleucine biosynthesis, pyruvate => valine / 2-oxobutanoate => isoleucine (module M00019, complete in this genome)
1) Pyruvate => (S)-2-Acetolactate. (S)-2-Acetolactate + CO2 <=> 2 Pyruvate (R00226, EC 2.2.1.6). Catalysed by acetolactate synthase I/II/III large subunit: ilvI (CAURIS_03580), ilvB (CAURIS_04820); acetolactate synthase I/III small subunit: ilvH (CAURIS_04825).
2) (S)-2-Acetolactate <=> 3-Hydroxy-3-methyl-2-oxobutanoic acid (R05071, EC 1.1.1.86). Catalysed by ketol-acid reductoisomerase: ilvC (CAURIS_04830).
3) 3-Hydroxy-3-methyl-2-oxobutanoic acid => (R)-2,3-Dihydroxy-3-methylbutanoate. (R)-2,3-Dihydroxy-3-methylbutanoate + NADP+ <=> 3-Hydroxy-3-methyl-2-oxobutanoic acid + NADPH + H+ (R04440, EC 1.1.1.86). Catalysed by ketol-acid reductoisomerase: ilvC.
* Alternative to steps 2-3: (S)-2-Acetolactate => (R)-2,3-Dihydroxy-3-methylbutanoate. (R)-2,3-Dihydroxy-3-methylbutanoate + NADP+ <=> (S)-2-Acetolactate + NADPH + H+ (R04439, EC 1.1.1.86). Catalysed by ketol-acid reductoisomerase: ilvC.
4) (R)-2,3-Dihydroxy-3-methylbutanoate => 3-Methyl-2-oxobutanoic acid. (R)-2,3-Dihydroxy-3-methylbutanoate <=> 3-Methyl-2-oxobutanoic acid + H2O (R04441, EC 4.2.1.9). Catalysed by dihydroxy-acid dehydratase: ilvD (CAURIS_04805).
5) 3-Methyl-2-oxobutanoic acid <=> L-Valine. L-Valine + 2-Oxoglutarate <=> 3-Methyl-2-oxobutanoic acid + L-Glutamate (R01214, EC 2.6.1.42). Catalysed by branched-chain amino acid aminotransferase: ilvE1 (CAURIS_07695).
6) New starting compound: 2-Oxobutanoate => (S)-2-Aceto-2-hydroxybutanoate. Pyruvate + 2-Oxobutanoate <=> (S)-2-Aceto-2-hydroxybutanoate + CO2 (R08648, EC 2.2.1.6). Catalysed by acetolactate synthase I/II/III large subunit: ilvI, ilvB; acetolactate synthase I/III small subunit: ilvH.
7) (S)-2-Aceto-2-hydroxybutanoate <=> (R)-3-Hydroxy-3-methyl-2-oxopentanoate (R05069, EC 1.1.1.86). Catalysed by ketol-acid reductoisomerase: ilvC.
8) (R)-3-Hydroxy-3-methyl-2-oxopentanoate => (R)-2,3-Dihydroxy-3-methylpentanoate. (R)-2,3-Dihydroxy-3-methylpentanoate + NADP+ <=> (R)-3-Hydroxy-3-methyl-2-oxopentanoate + NADPH + H+ (R05068, EC 1.1.1.86). Catalysed by ketol-acid reductoisomerase: ilvC.
9) (R)-2,3-Dihydroxy-3-methylpentanoate => (S)-3-Methyl-2-oxopentanoic acid. (R)-2,3-Dihydroxy-3-methylpentanoate <=> (S)-3-Methyl-2-oxopentanoic acid + H2O (R05070, EC 4.2.1.9). Catalysed by dihydroxy-acid dehydratase: ilvD.
10) (S)-3-Methyl-2-oxopentanoic acid <=> L-Isoleucine. L-Isoleucine + 2-Oxoglutarate <=> (S)-3-Methyl-2-oxopentanoic acid + L-Glutamate (R02199, EC 2.6.1.42). Catalysed by branched-chain amino acid aminotransferase: ilvE1.

## Lysine biosynthesis, succinyl-DAP pathway, aspartate => lysine (module M00016, complete in this genome)
1) L-Aspartate => 4-Phospho-L-aspartate. ATP + L-Aspartate <=> ADP + 4-Phospho-L-aspartate (R00480, EC 2.7.2.4). Catalysed by aspartate kinase: lysC (CAURIS_00835).
2) 4-Phospho-L-aspartate => L-Aspartate 4-semialdehyde. L-Aspartate 4-semialdehyde + Orthophosphate + NADP+ <=> 4-Phospho-L-aspartate + NADPH + H+ (R02291, EC 1.2.1.11). Catalysed by aspartate-semialdehyde dehydrogenase: asd (CAURIS_00840).
3) L-Aspartate 4-semialdehyde => (2S,4S)-4-Hydroxy-2,3,4,5-tetrahydrodipicolinate. L-Aspartate 4-semialdehyde + Pyruvate <=> (2S,4S)-4-Hydroxy-2,3,4,5-tetrahydrodipicolinate + H2O (R10147, EC 4.3.3.7). Catalysed by 4-hydroxy-tetrahydrodipicolinate synthase: dapA1 (CAURIS_06665), dapA2 (CAURIS_06870).
4) (2S,4S)-4-Hydroxy-2,3,4,5-tetrahydrodipicolinate => 2,3,4,5-Tetrahydrodipicolinate. 2,3,4,5-Tetrahydrodipicolinate + NAD+ + H2O <=> (2S,4S)-4-Hydroxy-2,3,4,5-tetrahydrodipicolinate + NADH + H+ (R04198, EC 1.17.1.8). Catalysed by 4-hydroxy-tetrahydrodipicolinate reductase: dapB (CAURIS_06880). Alternatively: 2,3,4,5-Tetrahydrodipicolinate + NADP+ + H2O <=> (2S,4S)-4-Hydroxy-2,3,4,5-tetrahydrodipicolinate + NADPH + H+ (R04199, EC 1.17.1.8). Catalysed by 4-hydroxy-tetrahydrodipicolinate reductase: dapB.
5) 2,3,4,5-Tetrahydrodipicolinate => N-Succinyl-2-L-amino-6-oxoheptanedioate. Succinyl-CoA + 2,3,4,5-Tetrahydrodipicolinate + H2O <=> CoA + N-Succinyl-2-L-amino-6-oxoheptanedioate (R04365, EC 2.3.1.117). Catalysed by 2,3,4,5-tetrahydropyridine-2,6-dicarboxylate N-succinyltransferase: dapD1 (CAURIS_04215), dapD2 (CAURIS_04230).
6) N-Succinyl-2-L-amino-6-oxoheptanedioate => N-Succinyl-LL-2,6-diaminoheptanedioate. N-Succinyl-LL-2,6-diaminoheptanedioate + 2-Oxoglutarate <=> N-Succinyl-2-L-amino-6-oxoheptanedioate + L-Glutamate (R04475, EC 2.6.1.17). Catalysed by acetylornithine/N-succinyldiaminopimelate aminotransferase: argD (CAURIS_05370).
7) N-Succinyl-LL-2,6-diaminoheptanedioate => LL-2,6-Diaminoheptanedioate. N-Succinyl-LL-2,6-diaminoheptanedioate + H2O <=> Succinate + LL-2,6-Diaminoheptanedioate (R02734, EC 3.5.1.18). Catalysed by succinyl-diaminopimelate desuccinylase: dapE2 (CAURIS_04235).
8) LL-2,6-Diaminoheptanedioate <=> meso-2,6-Diaminoheptanedioate (R02735, EC 5.1.1.7). Catalysed by diaminopimelate epimerase: dapF (CAURIS_06730).
9) meso-2,6-Diaminoheptanedioate => L-Lysine. meso-2,6-Diaminoheptanedioate <=> L-Lysine + CO2 (R00451, EC 4.1.1.20). Catalysed by diaminopimelate decarboxylase: lysA1 (CAURIS_04570).

## Histidine biosynthesis, PRPP => histidine (module M00026, complete in this genome)
1) 5-Phospho-alpha-D-ribose 1-diphosphate => 1-(5-Phospho-D-ribosyl)-ATP. 1-(5-Phospho-D-ribosyl)-ATP + Diphosphate <=> ATP + 5-Phospho-alpha-D-ribose 1-diphosphate (R01071, EC 2.4.2.17). Catalysed by ATP phosphoribosyltransferase: hisG (CAURIS_05760).
2) 1-(5-Phospho-D-ribosyl)-ATP => Phosphoribosyl-AMP. 1-(5-Phospho-D-ribosyl)-ATP + H2O <=> Phosphoribosyl-AMP + Diphosphate (R04035, EC 3.6.1.31). Catalysed by phosphoribosyl-ATP pyrophosphohydrolase: hisE (CAURIS_05765).
3) Phosphoribosyl-AMP => 5-(5-Phospho-D-ribosylaminoformimino)-1-(5-phosphoribosyl)-imidazole-4-carboxamide. Phosphoribosyl-AMP + H2O <=> 5-(5-Phospho-D-ribosylaminoformimino)-1-(5-phosphoribosyl)-imidazole-4-carboxamide (R04037, EC 3.5.4.19). Catalysed by phosphoribosyl-AMP cyclohydrolase: CAURIS_07295.
4) 5-(5-Phospho-D-ribosylaminoformimino)-1-(5-phosphoribosyl)-imidazole-4-carboxamide <=> N-(5'-Phospho-D-1'-ribulosylformimino)-5-amino-1-(5''-phospho-D-ribosyl)-4-imidazolecarboxamide (R04640, EC 5.3.1.16). Catalysed by phosphoribosyl isomerase A: hisA (CAURIS_07310).
5) N-(5'-Phospho-D-1'-ribulosylformimino)-5-amino-1-(5''-phospho-D-ribosyl)-4-imidazolecarboxamide => D-erythro-1-(Imidazol-4-yl)glycerol 3-phosphate. N-(5'-Phospho-D-1'-ribulosylformimino)-5-amino-1-(5''-phospho-D-ribosyl)-4-imidazolecarboxamide + L-Glutamine <=> D-erythro-1-(Imidazol-4-yl)glycerol 3-phosphate + 1-(5'-Phosphoribosyl)-5-amino-4-imidazolecarboxamide + L-Glutamate (R04558, EC 4.3.2.10). Catalysed by imidazole glycerol-phosphate synthase subunit HisF: hisF (CAURIS_07300); imidazole glycerol-phosphate synthase subunit HisH: hisH (CAURIS_07315).
6) D-erythro-1-(Imidazol-4-yl)glycerol 3-phosphate => 3-(Imidazol-4-yl)-2-oxopropyl phosphate. D-erythro-1-(Imidazol-4-yl)glycerol 3-phosphate <=> 3-(Imidazol-4-yl)-2-oxopropyl phosphate + H2O (R03457, EC 4.2.1.19). Catalysed by imidazoleglycerol-phosphate dehydratase: hisB (CAURIS_07325).
7) 3-(Imidazol-4-yl)-2-oxopropyl phosphate => L-Histidinol phosphate. L-Histidinol phosphate + 2-Oxoglutarate <=> 3-(Imidazol-4-yl)-2-oxopropyl phosphate + L-Glutamate (R03243, EC 2.6.1.9). Catalysed by histidinol-phosphate aminotransferase: pat (CAURIS_03860), hisC (CAURIS_07330).
8) L-Histidinol phosphate => L-Histidinol. L-Histidinol phosphate + H2O <=> L-Histidinol + Orthophosphate (R03013, EC 3.1.3.15). Catalysed by histidinol-phosphatase: hisN (CAURIS_03095).
9) L-Histidinol => L-Histidinal. L-Histidinol + NAD+ <=> L-Histidinal + NADH + H+ (R03012, EC 1.1.1.23). Catalysed by histidinol dehydrogenase: hisD (CAURIS_07335).
10) L-Histidinal => L-Histidine. L-Histidinal + H2O + NAD+ <=> L-Histidine + NADH + H+ (R01163, EC 1.1.1.23). Catalysed by histidinol dehydrogenase: hisD.

## Tryptophan biosynthesis, chorismate => tryptophan (module M00023, complete in this genome)
1) Chorismate => Anthranilate. Chorismate + Ammonia <=> Anthranilate + Pyruvate + H2O (R00985, EC 4.1.3.27). Catalysed by anthranilate synthase component I: trpE (CAURIS_11300); anthranilate synthase component II: trpG (CAURIS_11305). Alternatively: Chorismate + L-Glutamine <=> Anthranilate + Pyruvate + L-Glutamate (R00986, EC 4.1.3.27). Catalysed by anthranilate synthase component I: trpE; anthranilate synthase component II: trpG.
2) Anthranilate => N-(5-Phospho-D-ribosyl)anthranilate. N-(5-Phospho-D-ribosyl)anthranilate + Diphosphate <=> Anthranilate + 5-Phospho-alpha-D-ribose 1-diphosphate (R01073, EC 2.4.2.18). Catalysed by anthranilate phosphoribosyltransferase: trpGD (CAURIS_11310).
3) N-(5-Phospho-D-ribosyl)anthranilate <=> 1-(2-Carboxyphenylamino)-1-deoxy-D-ribulose 5-phosphate (R03509, EC 5.3.1.24). Catalysed by indole-3-glycerol phosphate synthase / phosphoribosylanthranilate isomerase: trpC2 (CAURIS_11315); phosphoribosyl isomerase A: hisA.
4) 1-(2-Carboxyphenylamino)-1-deoxy-D-ribulose 5-phosphate => Indoleglycerol phosphate. 1-(2-Carboxyphenylamino)-1-deoxy-D-ribulose 5-phosphate <=> Indoleglycerol phosphate + CO2 + H2O (R03508, EC 4.1.1.48). Catalysed by indole-3-glycerol phosphate synthase: trpC1 (CAURIS_07285); indole-3-glycerol phosphate synthase / phosphoribosylanthranilate isomerase: trpC2.
5) Indoleglycerol phosphate => L-Tryptophan. L-Serine + Indoleglycerol phosphate <=> L-Tryptophan + D-Glyceraldehyde 3-phosphate + H2O (R02722, EC 4.2.1.20). Catalysed by tryptophan synthase alpha chain: trpA (CAURIS_11325); tryptophan synthase beta chain: trpB (CAURIS_11320).

## Glycolysis, core module involving three-carbon compounds (module M00002, complete in this genome)
1) Glycerone phosphate <=> D-Glyceraldehyde 3-phosphate. D-Glyceraldehyde 3-phosphate <=> Glycerone phosphate (R01015, EC 5.3.1.1). Catalysed by triosephosphate isomerase (TIM): tpiA (CAURIS_06070).
2) D-Glyceraldehyde 3-phosphate <=> 3-Phospho-D-glyceroyl phosphate. D-Glyceraldehyde 3-phosphate + Orthophosphate + NAD+ <=> 3-Phospho-D-glyceroyl phosphate + NADH + H+ (R01061, EC 1.2.1.12). Catalysed by glyceraldehyde 3-phosphate dehydrogenase (phosphorylating): gap1 (CAURIS_03745), gap2 (CAURIS_06080).
3) 3-Phospho-D-glyceroyl phosphate <=> 3-Phospho-D-glycerate. ATP + 3-Phospho-D-glycerate <=> ADP + 3-Phospho-D-glyceroyl phosphate (R01512, EC 2.7.2.3). Catalysed by phosphoglycerate kinase: pgk (CAURIS_06075).
4) 3-Phospho-D-glycerate <=> 2-Phospho-D-glycerate. 2-Phospho-D-glycerate <=> 3-Phospho-D-glycerate (R01518, EC 5.4.2.11). Catalysed by 2,3-bisphosphoglycerate-dependent phosphoglycerate mutase: gpmA (CAURIS_01415).
5) 2-Phospho-D-glycerate <=> Phosphoenolpyruvate. 2-Phospho-D-glycerate <=> Phosphoenolpyruvate + H2O (R00658, EC 4.2.1.11). Catalysed by enolase 1/2/3: eno (CAURIS_08130).
6) Phosphoenolpyruvate => Pyruvate. ATP + Pyruvate <=> ADP + Phosphoenolpyruvate (R00200, EC 2.7.1.40). Catalysed by pyruvate kinase: pyk (CAURIS_07275).

## Threonine biosynthesis, aspartate => homoserine => threonine (module M00018, complete in this genome)
1) L-Aspartate => 4-Phospho-L-aspartate. Reaction R00480 (lysC), as in step 1 of module M00016.
2) 4-Phospho-L-aspartate => L-Aspartate 4-semialdehyde. Reaction R02291 (asd), as in step 2 of module M00016.
3) L-Aspartate 4-semialdehyde => L-Homoserine. L-Homoserine + NAD+ <=> L-Aspartate 4-semialdehyde + NADH + H+ (R01773, EC 1.1.1.3). Catalysed by homoserine dehydrogenase: hom (CAURIS_04575). Alternatively: L-Homoserine + NADP+ <=> L-Aspartate 4-semialdehyde + NADPH + H+ (R01775, EC 1.1.1.3). Catalysed by homoserine dehydrogenase: hom.
4) L-Homoserine => O-Phospho-L-homoserine. ATP + L-Homoserine <=> ADP + O-Phospho-L-homoserine (R01771, EC 2.7.1.39). Catalysed by homoserine kinase: thrB (CAURIS_04580).
5) O-Phospho-L-homoserine => L-Threonine. O-Phospho-L-homoserine + H2O <=> L-Threonine + Orthophosphate (R01466, EC 4.2.3.1). Catalysed by threonine synthase: thrC (CAURIS_07880).

## Ornithine biosynthesis, glutamate => ornithine (module M00028, complete in this genome)
1) L-Glutamate => N-Acetyl-L-glutamate. Acetyl-CoA + L-Glutamate <=> CoA + N-Acetyl-L-glutamate (R00259, EC 2.3.1.1). Catalysed by glutamate N-acetyltransferase / amino-acid N-acetyltransferase: argJ (CAURIS_05360); N-acetylglutamate synthase: mshD2 (CAURIS_09895).
2) N-Acetyl-L-glutamate => N-Acetyl-L-glutamate 5-phosphate. ATP + N-Acetyl-L-glutamate <=> ADP + N-Acetyl-L-glutamate 5-phosphate (R02649, EC 2.7.2.8). Catalysed by acetylglutamate kinase: argB (CAURIS_05365).
3) N-Acetyl-L-glutamate 5-phosphate => N-Acetyl-L-glutamate 5-semialdehyde. N-Acetyl-L-glutamate 5-semialdehyde + Orthophosphate + NADP+ <=> N-Acetyl-L-glutamate 5-phosphate + NADPH + H+ (R03443, EC 1.2.1.38). Catalysed by N-acetyl-gamma-glutamyl-phosphate reductase: argC (CAURIS_05355).
4) N-Acetyl-L-glutamate 5-semialdehyde => N-Acetylornithine. N-Acetylornithine + 2-Oxoglutarate <=> N-Acetyl-L-glutamate 5-semialdehyde + L-Glutamate (R02283, EC 2.6.1.11). Catalysed by acetylornithine/N-succinyldiaminopimelate aminotransferase: argD.
5) N-Acetylornithine => L-Ornithine. N-Acetylornithine + L-Glutamate <=> L-Ornithine + N-Acetyl-L-glutamate (R02282, EC 2.3.1.35). Catalysed by glutamate N-acetyltransferase / amino-acid N-acetyltransferase: argJ.

## Pentose phosphate pathway, non-oxidative phase, fructose-6P => ribose-5P (module M00007, complete in this genome)
1) D-Fructose 6-phosphate + D-Glyceraldehyde 3-phosphate <=> D-Erythrose 4-phosphate + D-Xylulose 5-phosphate (R01067, EC 2.2.1.1). Catalysed by transketolase: tkt (CAURIS_05965).
2) D-Erythrose 4-phosphate + D-Fructose 6-phosphate <=> Sedoheptulose 7-phosphate + D-Glyceraldehyde 3-phosphate. Sedoheptulose 7-phosphate + D-Glyceraldehyde 3-phosphate <=> D-Erythrose 4-phosphate + D-Fructose 6-phosphate (R08575, EC 2.2.1.2). Catalysed by transaldolase: tal (CAURIS_05970).
3) Sedoheptulose 7-phosphate + D-Glyceraldehyde 3-phosphate <=> D-Ribose 5-phosphate + D-Xylulose 5-phosphate (R01641, EC 2.2.1.1). Catalysed by transketolase: tkt.
4) D-Xylulose 5-phosphate <=> D-Ribulose 5-phosphate. D-Ribulose 5-phosphate <=> D-Xylulose 5-phosphate (R01529, EC 5.1.3.1). Catalysed by ribulose-phosphate 3-epimerase: rpe (CAURIS_06130).
5) D-Ribulose 5-phosphate <=> D-Ribose 5-phosphate. D-Ribose 5-phosphate <=> D-Ribulose 5-phosphate (R01056, EC 5.3.1.6). Catalysed by ribose 5-phosphate isomerase B: rpiB (CAURIS_08730).

## Serine biosynthesis, glycerate-3P => serine (module M00020, complete in this genome)
1) 3-Phospho-D-glycerate <=> 3-Phosphonooxypyruvate. 3-Phospho-D-glycerate + NAD+ <=> 3-Phosphonooxypyruvate + NADH + H+ (R01513, EC 1.1.1.95). Catalysed by D-3-phosphoglycerate dehydrogenase / 2-oxoglutarate reductase: serA (CAURIS_04850).
2) 3-Phosphonooxypyruvate <=> O-Phospho-L-serine. O-Phospho-L-serine + 2-Oxoglutarate <=> 3-Phosphonooxypyruvate + L-Glutamate (R04173, EC 2.6.1.52). Catalysed by phosphoserine aminotransferase: serC (CAURIS_03305).
3) O-Phospho-L-serine => L-Serine. O-Phospho-L-serine + H2O <=> L-Serine + Orthophosphate (R00582, EC 3.1.3.3). Catalysed by phosphoserine phosphatase: serB2 (CAURIS_08955).

## Citrate cycle, first carbon oxidation, oxaloacetate => 2-oxoglutarate (module M00010, complete in this genome)
1) Oxaloacetate + Acetyl-CoA => Citrate. Citrate + CoA <=> Acetyl-CoA + H2O + Oxaloacetate (R00351, EC 2.3.3.1, 2.3.3.5). Catalysed by citrate synthase: gltA2 (CAURIS_03310); 2-methylcitrate synthase: prpC2 (CAURIS_02600).
2) Citrate => Isocitrate. Citrate <=> cis-Aconitate + H2O (R01325, EC 4.2.1.3). Catalysed by aconitate hydratase A / 2-methylisocitrate dehydratase: acn (CAURIS_05860). Then: Isocitrate <=> cis-Aconitate + H2O (R01900, EC 4.2.1.3). Catalysed by aconitate hydratase A / 2-methylisocitrate dehydratase: acn. Alternatively: Citrate <=> Isocitrate (R01324, EC 4.2.1.3). Catalysed by aconitate hydratase A / 2-methylisocitrate dehydratase: acn.
3) Isocitrate => 2-Oxoglutarate. Isocitrate + NADP+ <=> Oxalosuccinate + NADPH + H+ (R01899, EC 1.1.1.42). Catalysed by isocitrate dehydrogenase: icd (CAURIS_02520). Then: Oxalosuccinate <=> 2-Oxoglutarate + CO2 (R00268, EC 1.1.1.42). Catalysed by isocitrate dehydrogenase: icd. Alternatively: Isocitrate + NADP+ <=> 2-Oxoglutarate + CO2 + NADPH + H+ (R00267, EC 1.1.1.42). Catalysed by isocitrate dehydrogenase: icd.

## Proline biosynthesis, glutamate => proline (module M00015, complete in this genome)
1) L-Glutamate => L-Glutamyl 5-phosphate. ATP + L-Glutamate <=> ADP + L-Glutamyl 5-phosphate (R00239, EC 2.7.2.11). Catalysed by glutamate 5-kinase: proB (CAURIS_08515).
2) L-Glutamyl 5-phosphate => L-Glutamate 5-semialdehyde. L-Glutamate 5-semialdehyde + Orthophosphate + NADP+ <=> L-Glutamyl 5-phosphate + NADPH + H+ (R03313, EC 1.2.1.41). Catalysed by glutamate-5-semialdehyde dehydrogenase: proA (CAURIS_08495).
3) L-Glutamate 5-semialdehyde => (S)-1-Pyrroline-5-carboxylate. L-Glutamate 5-semialdehyde <=> (S)-1-Pyrroline-5-carboxylate + H2O (R03314). Non-enzymatic.
4) (S)-1-Pyrroline-5-carboxylate => L-Proline. L-Proline + NADP+ <=> (S)-1-Pyrroline-5-carboxylate + NADPH + H+ (R01251, EC 1.5.1.2). Catalysed by pyrroline-5-carboxylate reductase: proC (CAURIS_01445).

## Arginine biosynthesis, ornithine => arginine (module M00844, complete in this genome)
1) Carbamoyl phosphate + L-Ornithine => L-Citrulline. Carbamoyl phosphate + L-Ornithine <=> Orthophosphate + L-Citrulline (R01398, EC 2.1.3.3). Catalysed by ornithine carbamoyltransferase: argF (CAURIS_05375).
2) L-Citrulline + L-Aspartate => N-(L-Arginino)succinate. ATP + L-Citrulline + L-Aspartate <=> AMP + Diphosphate + N-(L-Arginino)succinate (R01954, EC 6.3.4.5). Catalysed by argininosuccinate synthase: argG (CAURIS_05385).
3) N-(L-Arginino)succinate => L-Arginine + Fumarate. N-(L-Arginino)succinate <=> Fumarate + L-Arginine (R01086, EC 4.3.2.1). Catalysed by argininosuccinate lyase: argH (CAURIS_05390).

## Cysteine biosynthesis, serine => cysteine (module M00021, complete in this genome)
1) L-Serine => O-Acetyl-L-serine. L-Serine + Acetyl-CoA <=> O-Acetyl-L-serine + CoA (R00586, EC 2.3.1.30). Catalysed by serine O-acetyltransferase: cysE (CAURIS_09130).
2) O-Acetyl-L-serine + Hydrogen sulfide => L-Cysteine. O-Acetyl-L-serine + Hydrogen sulfide <=> L-Cysteine + Acetate (R00897, EC 2.5.1.47). Catalysed by cysteine synthase: cysK1 (CAURIS_09125).

## Methionine biosynthesis, aspartate => homoserine => methionine (module M00017, partly present)
1) L-Aspartate => 4-Phospho-L-aspartate. Reaction R00480 (lysC), as in step 1 of module M00016.
2) 4-Phospho-L-aspartate => L-Aspartate 4-semialdehyde. Reaction R02291 (asd), as in step 2 of module M00016.
3) L-Aspartate 4-semialdehyde => L-Homoserine. Reaction R01773 (hom), as in step 3 of module M00018. Alternatively: Reaction R01775 (hom), as in step 3 of module M00018.
4) L-Homoserine => O-Succinyl-L-homoserine. Succinyl-CoA + L-Homoserine <=> CoA + O-Succinyl-L-homoserine (R01777, EC 2.3.1.46). Catalysed by homoserine O-acetyltransferase/O-succinyltransferase: metX (CAURIS_02475).
5) O-Succinyl-L-homoserine => L-Cystathionine. Reaction R03260.
6) From the product of step 3: L-Homoserine => O-Phospho-L-homoserine. Reaction R01771 (thrB), as in step 4 of module M00018.
7) O-Phospho-L-homoserine => L-Cystathionine. Reaction R13363.
8) L-Cystathionine => L-Homocysteine. Reaction R01286.
9) L-Homocysteine => L-Methionine. 5-Methyltetrahydropteroyltri-L-glutamate + L-Homocysteine <=> Tetrahydropteroyltri-L-glutamate + L-Methionine (R04405, EC 2.1.1.14). Catalysed by 5-methyltetrahydropteroyltriglutamate--homocysteine methyltransferase: metE (CAURIS_00125).

## Shikimate pathway, phosphoenolpyruvate + erythrose-4P => chorismate (module M00022, partly present)
1) Phosphoenolpyruvate + D-Erythrose 4-phosphate => 2-Dehydro-3-deoxy-D-arabino-heptonate 7-phosphate. Phosphoenolpyruvate + D-Erythrose 4-phosphate + H2O <=> 2-Dehydro-3-deoxy-D-arabino-heptonate 7-phosphate + Orthophosphate (R01826, EC 2.5.1.54). Catalysed by 3-deoxy-7-phosphoheptulonate synthase: aroG (CAURIS_07605).
2) 2-Dehydro-3-deoxy-D-arabino-heptonate 7-phosphate => 3-Dehydroquinate. 2-Dehydro-3-deoxy-D-arabino-heptonate 7-phosphate <=> 3-Dehydroquinate + Orthophosphate (R03083, EC 4.2.3.4). Catalysed by 3-dehydroquinate synthase: aroB (CAURIS_06265).
3) 3-Dehydroquinate => 3-Dehydroshikimate. 3-Dehydroquinate <=> 3-Dehydroshikimate + H2O (R03084, EC 4.2.1.10). Catalysed by 3-dehydroquinate dehydratase II: aroQ (CAURIS_06260).
4) 3-Dehydroshikimate => Shikimate. Reaction R02413.
5) Shikimate => Shikimate 3-phosphate. ATP + Shikimate <=> ADP + Shikimate 3-phosphate (R02412, EC 2.7.1.71). Catalysed by shikimate kinase: aroK (CAURIS_06270).
6) Shikimate 3-phosphate => 5-O-(1-Carboxyvinyl)-3-phosphoshikimate. Phosphoenolpyruvate + Shikimate 3-phosphate <=> Orthophosphate + 5-O-(1-Carboxyvinyl)-3-phosphoshikimate (R03460, EC 2.5.1.19). Catalysed by 3-phosphoshikimate 1-carboxyvinyltransferase: aroA (CAURIS_02880).
7) 5-O-(1-Carboxyvinyl)-3-phosphoshikimate => Chorismate. 5-O-(1-Carboxyvinyl)-3-phosphoshikimate <=> Chorismate + Orthophosphate (R01714, EC 4.2.3.5). Catalysed by chorismate synthase: aroC (CAURIS_06275).

## Phenylalanine biosynthesis, chorismate => phenylpyruvate => phenylalanine (module M00024, partly present)
1) Chorismate <=> Prephenate (R01715, EC 5.4.99.5). Catalysed by chorismate mutase: CAURIS_03430.
2) Prephenate => Phenylpyruvate. Prephenate <=> Phenylpyruvate + H2O + CO2 (R01373, EC 4.2.1.51). Catalysed by prephenate dehydratase: pheA (CAURIS_10630).
3) Phenylpyruvate => L-Phenylalanine. L-Phenylalanine + 2-Oxoglutarate <=> Phenylpyruvate + L-Glutamate (R00694, EC 2.6.1.9). Catalysed by histidinol-phosphate aminotransferase: pat, hisC.

## Tyrosine biosynthesis, chorismate => HPP => tyrosine (module M00025, partly present)
1) Chorismate => Prephenate. Reaction R01715 (CAURIS_03430), as in step 1 of module M00024.
2) Prephenate => 3-(4-Hydroxyphenyl)pyruvate. Prephenate + NAD+ <=> 3-(4-Hydroxyphenyl)pyruvate + CO2 + NADH + H+ (R01728, EC 1.3.1.12). Catalysed by prephenate dehydrogenase: CAURIS_00700.
3) 3-(4-Hydroxyphenyl)pyruvate => L-Tyrosine. L-Tyrosine + 2-Oxoglutarate <=> 3-(4-Hydroxyphenyl)pyruvate + L-Glutamate (R00734, EC 2.6.1.9). Catalysed by histidinol-phosphate aminotransferase: pat, hisC.

## Isoleucine biosynthesis, pyruvate => 2-oxobutanoate (module M00535, partly present)
1) Pyruvate => (R)-2-Methylmalate. Reaction R07399.
2) (R)-2-Methylmalate => 2-Methylmaleate. (R)-2-Methylmalate <=> 2-Methylmaleate + H2O (R03896, EC 4.2.1.35). Catalysed by 3-isopropylmalate/(R)-2-methylmalate dehydratase large subunit: leuC (CAURIS_05095); 3-isopropylmalate/(R)-2-methylmalate dehydratase small subunit: leuD (CAURIS_05100).
3) 2-Methylmaleate => D-erythro-3-Methylmalate. 2-Methylmaleate + H2O <=> D-erythro-3-Methylmalate (R03898, EC 4.2.1.35). Catalysed by 3-isopropylmalate/(R)-2-methylmalate dehydratase large subunit: leuC; 3-isopropylmalate/(R)-2-methylmalate dehydratase small subunit: leuD.
4) D-erythro-3-Methylmalate => 2-Oxobutanoate. 2-Oxobutanoate + CO2 + NADH + H+ <=> D-erythro-3-Methylmalate + NAD+ (R00994, EC 1.1.1.85). Catalysed by 3-isopropylmalate dehydrogenase: leuB (CAURIS_04855).

## Formaldehyde assimilation, ribulose monophosphate pathway (module M00345, partly present)
1) D-Ribulose 5-phosphate + Formaldehyde <=> D-arabino-Hex-3-ulose 6-phosphate. Reaction R05338.
2) D-arabino-Hex-3-ulose 6-phosphate <=> D-Fructose 6-phosphate. Reaction R05339.
3) D-Fructose 6-phosphate <=> D-Fructose 1,6-bisphosphate. ATP + D-Fructose 6-phosphate <=> ADP + D-Fructose 1,6-bisphosphate (R00756, EC 2.7.1.11). Catalysed by ATP-dependent phosphofructokinase / diphosphate-dependent phosphofructokinase: pfkA (CAURIS_04780).
4) D-Fructose 1,6-bisphosphate <=> D-Glyceraldehyde 3-phosphate. D-Fructose 1,6-bisphosphate <=> Glycerone phosphate + D-Glyceraldehyde 3-phosphate (R01068, EC 4.1.2.13). Catalysed by fructose-bisphosphate aldolase, class II: fba (CAURIS_09990).

## Further reactions
* L-Threonine => 2-Oxobutanoate. L-Threonine <=> 2-Oxobutanoate + Ammonia (R00996, EC 4.3.1.19). Catalysed by threonine dehydratase: ilvA (CAURIS_07405).
* L-Methionine => S-Adenosyl-L-methionine. Orthophosphate + Diphosphate + S-Adenosyl-L-methionine <=> ATP + L-Methionine + H2O (R00177, EC 2.5.1.6). Catalysed by S-adenosylmethionine synthetase: metK1 (CAURIS_06060), metK2 (CAURIS_06155).
* S-Adenosyl-L-homocysteine => S-Ribosyl-L-homocysteine. S-Adenosyl-L-homocysteine + H2O <=> S-Ribosyl-L-homocysteine + Adenine (R00194, EC 3.2.2.9). Catalysed by adenosylhomocysteine nucleosidase: mtnN (CAURIS_10120).
* L-Arogenate => L-Phenylalanine. L-Arogenate <=> L-Phenylalanine + H2O + CO2 (R00691, EC 4.2.1.51). Catalysed by prephenate dehydratase: pheA.
* D-Ribose 5-phosphate => 5-Phospho-alpha-D-ribose 1-diphosphate. ATP + D-Ribose 5-phosphate <=> AMP + 5-Phospho-alpha-D-ribose 1-diphosphate (R01049, EC 2.7.6.1). Catalysed by ribose-phosphate pyrophosphokinase: prs (CAURIS_03865).
* Pyruvate => Oxaloacetate. ATP + Pyruvate + HCO3- <=> ADP + Orthophosphate + Oxaloacetate (R00344, EC 6.4.1.1). Catalysed by pyruvate carboxylase: cfiB (CAURIS_02610).
* 3-Methyl-2-oxobutanoic acid => alpha-Isopropylmalate. alpha-Isopropylmalate + CoA <=> Acetyl-CoA + 3-Methyl-2-oxobutanoic acid + H2O (R01213, EC 2.3.3.13). Catalysed by 2-isopropylmalate synthase: leuA (CAURIS_00825).
* alpha-Isopropylmalate => (2R,3S)-3-Isopropylmalate. (2R,3S)-3-Isopropylmalate <=> alpha-Isopropylmalate (R10170, EC 4.2.1.33). Catalysed by 3-isopropylmalate/(R)-2-methylmalate dehydratase large subunit: leuC; 3-isopropylmalate/(R)-2-methylmalate dehydratase small subunit: leuD.
* (2R,3S)-3-Isopropylmalate => 4-Methyl-2-oxopentanoate. (2R,3S)-3-Isopropylmalate + NAD+ <=> 4-Methyl-2-oxopentanoate + CO2 + NADH + H+ (R10052, EC 1.1.1.85). Catalysed by 3-isopropylmalate dehydrogenase: leuB.
* L-Aspartate => L-Asparagine. ATP + L-Aspartate + L-Glutamine + H2O <=> AMP + Diphosphate + L-Asparagine + L-Glutamate (R00578, EC 6.3.5.4). Catalysed by asparagine synthase (glutamine-hydrolysing): asnB (CAURIS_07675).
* L-Glutamate => L-Glutamine. ATP + L-Glutamate + Ammonia <=> ADP + Orthophosphate + L-Glutamine (R00253, EC 6.3.1.2). Catalysed by glutamine synthetase: glnA1 (CAURIS_07840), glnA2 (CAURIS_07900).
* Glycine <=> L-Serine. 5,10-Methylenetetrahydrofolate + Glycine + H2O <=> Tetrahydrofolate + L-Serine (R00945, EC 2.1.2.1). Catalysed by glycine hydroxymethyltransferase: glyA1 (CAURIS_03990).
* L-Serine => Pyruvate. L-Serine <=> Pyruvate + Ammonia (R00220, EC 4.3.1.17, 4.3.1.19). Catalysed by L-serine dehydratase: tdcG (CAURIS_06330); threonine dehydratase: ilvA.
* 2-Oxoglutarate <=> L-Glutamate. L-Alanine + 2-Oxoglutarate <=> Pyruvate + L-Glutamate (R00258, EC 2.6.1.2). Catalysed by alanine-synthesizing transaminase: alaA (CAURIS_10190).
* (S)-1-Pyrroline-5-carboxylate => L-Proline. L-Proline + NAD+ <=> (S)-1-Pyrroline-5-carboxylate + NADH + H+ (R01248, EC 1.5.1.2). Catalysed by pyrroline-5-carboxylate reductase: proC.
* O-Phospho-L-serine => L-Cysteine. O-Phospho-L-serine + Hydrogen sulfide <=> L-Cysteine + Orthophosphate (R07274, EC 2.5.1.47). Catalysed by cysteine synthase: cysK1.
* L-Histidinol => L-Histidine. L-Histidinol + 2 NAD+ + H2O <=> L-Histidine + 2 NADH + 2 H+ (R01158, EC 1.1.1.23). Catalysed by histidinol dehydrogenase: hisD.
* L-Leucine <=> 4-Methyl-2-oxopentanoate. L-Leucine + 2-Oxoglutarate <=> 4-Methyl-2-oxopentanoate + L-Glutamate (R01090, EC 2.6.1.42). Catalysed by branched-chain amino acid aminotransferase: ilvE1.

## Modules complete in this genome
* Valine/isoleucine biosynthesis, pyruvate => valine / 2-oxobutanoate => isoleucine (M00019)
* Serine biosynthesis, glycerate-3P => serine (M00020)
* Cysteine biosynthesis, serine => cysteine (M00021)
* Tryptophan biosynthesis, chorismate => tryptophan (M00023)
* Histidine biosynthesis, PRPP => histidine (M00026)
* Ornithine biosynthesis, glutamate => ornithine (M00028)
* Citrate cycle, first carbon oxidation, oxaloacetate => 2-oxoglutarate (M00010)
* Glycolysis, core module involving three-carbon compounds (M00002)
* PRPP biosynthesis, ribose-5P => PRPP (M00005)
* Pentose phosphate pathway, non-oxidative phase, fructose-6P => ribose-5P (M00007)
* Proline biosynthesis, glutamate => proline (M00015)
* Lysine biosynthesis, succinyl-DAP pathway, aspartate => lysine (M00016)
* Threonine biosynthesis, aspartate => homoserine => threonine (M00018)
* Isoleucine biosynthesis, threonine => 2-oxobutanoate => isoleucine (M00570)
* Leucine biosynthesis, 2-oxoisovalerate => 2-oxoisocaproate (M00432)
* Arginine biosynthesis, ornithine => arginine (M00844)
